Cardiolipin Biosynthesis CL(20:2(11Z,14Z)/22:5(7Z,10Z,13Z,16Z,19Z)/14:0/20:3(11Z,14Z,17Z)) (SMP0254648)

Organism: Homo sapiens
Category: Metabolite Pathway / Metabolic

Description
Cardiolipin (CL) is an important component of the inner mitochondrial membrane where it constitutes about 20% of the total lipid composition. It is essential for the optimal function of numerous enzymes that are involved in mitochondrial energy metabolism (Wikipedia). Cardiolipin biosynthesis occurs mainly in the mitochondria, but there also exists an alternative synthesis route for CDP-diacylglycerol that takes place in the endoplasmic reticulum. This second route may supplement this pathway. All membrane-localized enzymes are coloured dark green in the image. First, dihydroxyacetone phosphate (or glycerone phosphate) from glycolysis is used by the cytosolic enzyme glycerol-3-phosphate dehydrogenase [NAD(+)] to synthesize sn-glycerol 3-phosphate. Second, the mitochondrial outer membrane enzyme glycerol-3-phosphate acyltransferase esterifies an acyl-group to the sn-1 position of sn-glycerol 3-phosphate to form 1-acyl-sn-glycerol 3-phosphate (lysophosphatidic acid or LPA). Third, the enzyme 1-acyl-sn-glycerol-3-phosphate acyltransferase converts LPA into phosphatidic acid (PA or 1,2-diacyl-sn-glycerol 3-phosphate) by esterifying an acyl-group to the sn-2 position of the glycerol backbone. PA is then transferred to the inner mitochondrial membrane to continue cardiolipin synthesis. Fourth, magnesium-dependent phosphatidate cytidylyltransferase catalyzes the conversion of PA into CDP-diacylglycerol. Fifth, CDP-diacylglycerol--glycerol-3-phosphate 3-phosphatidyltransferase synthesizes phosphatidylglycerophosphate (PGP). Sixth, phosphatidylglycerophosphatase and protein-tyrosine phosphatase dephosphorylates PGP to form phosphatidylglycerol (PG). Last, cardiolipin synthase catalyzes the synthesis of cardiolipin by transferring a phosphatidyl group from a second CDP-diacylglycerol to PG. It requires a divalent metal cation cofactor.

References
PMID 16678169, PMID 21173190, PMID 22409430, PMID 18238778, PMID 24549054, PMID 7772607, PMID 14702039, PMID 17974005